A KEGG organism pathway
Organism: Klebsiella pneumoniae subsp. pneumoniae HS11286 (Prokaryotes > Bacteria > Enterobacteria > Klebsiella)
Derived from the reference map by orthology, which does not show that the pathway is active here.

[Reactions]
* L-Leucine <=> 4-Methyl-2-oxopentanoate. L-Leucine + 2-Oxoglutarate <=> 4-Methyl-2-oxopentanoate + L-Glutamate (R01090, EC 2.6.1.42). Catalysed by branched-chain amino acid aminotransferase: KPHS_01160.
* Enzyme N6-(dihydrolipoyl)lysine => Enzyme N6-(lipoyl)lysine. Enzyme N6-(dihydrolipoyl)lysine + NAD+ <=> Enzyme N6-(lipoyl)lysine + NADH + H+ (R07618, EC 1.8.1.4). Catalysed by dihydrolipoyl dehydrogenase: KPHS_08400, KPHS_09950.
* 2-Methylbut-2-enoyl-CoA => (2S,3S)-3-Hydroxy-2-methylbutanoyl-CoA. (2S,3S)-3-Hydroxy-2-methylbutanoyl-CoA <=> 2-Methylbut-2-enoyl-CoA + H2O (R04204, EC 4.2.1.17). Catalysed by enoyl-CoA hydratase: KPHS_23740; 3-hydroxyacyl-CoA dehydrogenase / enoyl-CoA hydratase / 3-hydroxybutyryl-CoA epimerase: KPHS_37920; 3-hydroxyacyl-CoA dehydrogenase / enoyl-CoA hydratase / 3-hydroxybutyryl-CoA epimerase / enoyl-CoA isomerase: KPHS_01860.
* (2S,3S)-3-Hydroxy-2-methylbutanoyl-CoA <=> 2-Methylacetoacetyl-CoA. (2S,3S)-3-Hydroxy-2-methylbutanoyl-CoA + NAD+ <=> 2-Methylacetoacetyl-CoA + NADH + H+ (R04203, EC 1.1.1.35). Catalysed by 3-hydroxyacyl-CoA dehydrogenase / enoyl-CoA hydratase / 3-hydroxybutyryl-CoA epimerase: KPHS_37920; 3-hydroxyacyl-CoA dehydrogenase / enoyl-CoA hydratase / 3-hydroxybutyryl-CoA epimerase / enoyl-CoA isomerase: KPHS_01860.
* 2-Methylacetoacetyl-CoA => Propanoyl-CoA + Acetyl-CoA. Propanoyl-CoA + Acetyl-CoA <=> CoA + 2-Methylacetoacetyl-CoA (R00927, EC 2.3.1.16). Catalysed by acetyl-CoA acyltransferase: KPHS_01850, KPHS_37930.
* Acetyl-CoA <=> Acetoacetyl-CoA. 2 Acetyl-CoA <=> CoA + Acetoacetyl-CoA (R00238, EC 2.3.1.16, 2.3.1.9). Catalysed by acetyl-CoA C-acetyltransferase: KPHS_26340, KPHS_30330, KPHS_43350; acetyl-CoA acyltransferase: KPHS_01850, KPHS_37930.
* 2-Methylprop-2-enoyl-CoA => (S)-3-Hydroxyisobutyryl-CoA. 2-Methylprop-2-enoyl-CoA + H2O <=> (S)-3-Hydroxyisobutyryl-CoA (R04224, EC 4.2.1.17). Catalysed by enoyl-CoA hydratase: KPHS_23740; 3-hydroxyacyl-CoA dehydrogenase / enoyl-CoA hydratase / 3-hydroxybutyryl-CoA epimerase: KPHS_37920; 3-hydroxyacyl-CoA dehydrogenase / enoyl-CoA hydratase / 3-hydroxybutyryl-CoA epimerase / enoyl-CoA isomerase: KPHS_01860.
* (S)-3-Hydroxyisobutyrate <=> (S)-Methylmalonate semialdehyde. (S)-3-Hydroxyisobutyrate + NAD+ <=> (S)-Methylmalonate semialdehyde + NADH + H+ (R05066, EC 1.1.1.31). Catalysed by 3-hydroxyisobutyrate dehydrogenase: KPHS_26270.
* (S)-Methylmalonate semialdehyde => Methylmalonate. (S)-Methylmalonate semialdehyde + NAD+ + H2O <=> Methylmalonate + NADH + H+ (R03869, EC 1.2.1.3). Catalysed by aldehyde dehydrogenase (NAD+): KPHS_40620.
* 3-Methylcrotonyl-CoA <=> 3-Hydroxyisovaleryl-CoA. 3-Hydroxyisovaleryl-CoA <=> 3-Methylcrotonyl-CoA + H2O (R04137, EC 4.2.1.17). Catalysed by enoyl-CoA hydratase: KPHS_23740; 3-hydroxyacyl-CoA dehydrogenase / enoyl-CoA hydratase / 3-hydroxybutyryl-CoA epimerase: KPHS_37920; 3-hydroxyacyl-CoA dehydrogenase / enoyl-CoA hydratase / 3-hydroxybutyryl-CoA epimerase / enoyl-CoA isomerase: KPHS_01860.
* Acetoacetate <=> Acetoacetyl-CoA. Succinyl-CoA + Acetoacetate <=> Succinate + Acetoacetyl-CoA (R00410, EC 2.8.3.5). Catalysed by 3-oxoacid CoA-transferase subunit A: KPHS_30310; 3-oxoacid CoA-transferase subunit B: KPHS_30320.
* L-Valine <=> 3-Methyl-2-oxobutanoic acid. L-Valine + 2-Oxoglutarate <=> 3-Methyl-2-oxobutanoic acid + L-Glutamate (R01214, EC 2.6.1.42). Catalysed by branched-chain amino acid aminotransferase: KPHS_01160.
* 2-Methyl-3-oxopropanoate => Propanoyl-CoA. 2-Methyl-3-oxopropanoate + CoA + NAD+ <=> Propanoyl-CoA + CO2 + NADH + H+ (R00922, EC 1.2.1.27). Catalysed by malonate-semialdehyde dehydrogenase (acetylating) / methylmalonate-semialdehyde dehydrogenase: KPHS_05230.
* L-Isoleucine <=> (S)-3-Methyl-2-oxopentanoic acid. L-Isoleucine + 2-Oxoglutarate <=> (S)-3-Methyl-2-oxopentanoic acid + L-Glutamate (R02199, EC 2.6.1.42). Catalysed by branched-chain amino acid aminotransferase: KPHS_01160.
* L-3-Aminoisobutanoate <=> (S)-Methylmalonate semialdehyde. L-3-Aminoisobutanoate + 2-Oxoglutarate <=> (S)-Methylmalonate semialdehyde + L-Glutamate (R04188, EC 2.6.1.22). Catalysed by 4-aminobutyrate aminotransferase / (S)-3-amino-2-methylpropionate transaminase / 5-aminovalerate transaminase: KPHS_09810.

This pathway is Valine, leucine and isoleucine degradation - Klebsiella pneumoniae subsp. pneumoniae HS11286.
KEGG pathway kpm00280
Class: Metabolism > Amino acid metabolism
